# Nitrotoluene degradation - Rhizobium sp. 11515TR
KEGG pathway rhr00633
Organism: Rhizobium sp. 11515TR (Prokaryotes > Bacteria > Alphaproteobacteria > Rhizobium)
Projected from a reference pathway through KEGG orthologs, so not all of it need apply to this organism.
Class: Metabolism > Xenobiotics biodegradation and metabolism

[Reactions]
- Trinitrotoluene => 4-Hydroxylamino-2,6-dinitrotoluene. Trinitrotoluene + 2 NADPH + 2 H+ <=> 4-Hydroxylamino-2,6-dinitrotoluene + 2 NADP+ + H2O (R08014, EC 1.-.-.-). Catalysed by N-ethylmaleimide reductase: CKA34_04165, CKA34_15410.
- Trinitrotoluene => 4-Hydroxylamino-2,6-dinitrotoluene. Trinitrotoluene + 2 NADH + 2 H+ <=> 4-Hydroxylamino-2,6-dinitrotoluene + 2 NAD+ + H2O (R08017, EC 1.-.-.-). Catalysed by N-ethylmaleimide reductase: CKA34_04165, CKA34_15410.
- Trinitrotoluene => 2-Hydroxylamino-4,6-dinitrotoluene. Trinitrotoluene + 2 NADH + 2 H+ <=> 2-Hydroxylamino-4,6-dinitrotoluene + 2 NAD+ + H2O (R08042, EC 1.-.-.-). Catalysed by N-ethylmaleimide reductase: CKA34_04165, CKA34_15410.
